One subsystem of EcanceriGB1 (maureencarey/paradigm), a genome-scale metabolic model of an organism or community that the file does not name: 48 reactions and 4 genes.
The model file names no subsystems; reactions are grouped by the subsystem or pathway that their identifiers have in BiGG, VMH, KEGG or MetaCyc, so a group may be only a fragment of its pathway.

reaction | equation | compartment | EC | gene rule | PMID
Ergosterol reversible transport | Ergosterol [extracellular space] -> Ergosterol [cytosol] | several | - | ECANGB1_2072-t39_1-p1 | -
H2O transport via diffusion | H2O [extracellular space] -> H2O [cytosol] | several | - | ECANGB1_2176-t39_1-p1 (can also be spontaneous) | -
Zymosterol reversible transport | Zymosterol [extracellular space] -> Zymosterol [cytosol] | several | - | ECANGB1_2072-t39_1-p1 | -
Aminophospholipid translocase (pe1801829Z12Z), extracellular | ATP [cytosol] + H2O [cytosol] + Phosphatidylethanolamine (18:0/18:2(9Z,12Z)) [cytosol] -> ADP [cytosol] + H+ [cytosol] + Phosphatidylethanolamine (18:0/18:2(9Z,12Z)) [extracellular space] + Phosphate [cytosol] | several | - | ECANGB1_2612-t39_1-p1 | -
Aminophospholipid translocase (pe18111Z1829Z12Z), extracellular | ATP [cytosol] + H2O [cytosol] + Phosphatidylethanolamine (18:1(11Z)/18:2(9Z,12Z)) [cytosol] -> ADP [cytosol] + H+ [cytosol] + Phosphatidylethanolamine (18:1(11Z)/18:2(9Z,12Z)) [extracellular space] + Phosphate [cytosol] | several | - | ECANGB1_2612-t39_1-p1 | -
Aminophospholipid translocase (pe18111Z1835Z9Z12Z), extracellular | ATP [cytosol] + H2O [cytosol] + Phosphatidylethanolamine (18:1(11Z)/18:3(5Z,9Z,12Z)) [cytosol] -> ADP [cytosol] + H+ [cytosol] + Phosphatidylethanolamine (18:1(11Z)/18:3(5Z,9Z,12Z)) [extracellular space] + Phosphate [cytosol] | several | - | ECANGB1_2612-t39_1-p1 | -
Aminophospholipid translocase (pe1819Z1819Z), extracellular | ATP [cytosol] + H2O [cytosol] + Phosphatidylethanolamine (18:1(9Z)/18:1(9Z)) [cytosol] -> ADP [cytosol] + H+ [cytosol] + Phosphatidylethanolamine (18:1(9Z)/18:1(9Z)) [extracellular space] + Phosphate [cytosol] | several | - | ECANGB1_2612-t39_1-p1 | -
Aminophospholipid translocase (pe1819Z1845Z9Z12Z15Z), extracellular | ATP [cytosol] + H2O [cytosol] + Phosphatidylethanolamine (18:1(9Z)/18:4(5Z,9Z,12Z,15Z)) [cytosol] -> ADP [cytosol] + H+ [cytosol] + Phosphatidylethanolamine (18:1(9Z)/18:4(5Z,9Z,12Z,15Z)) [extracellular space] + Phosphate [cytosol] | several | - | ECANGB1_2612-t39_1-p1 | -
Aminophospholipid translocase (pgp18111Z160), extracellular | ATP [cytosol] + H2O [cytosol] + Phosphatidylglycerophosphate (1-(11Z)-octadecenoyl,2-hexadecanoyl, 18:1(11Z)/16:0) [cytosol] -> ADP [cytosol] + H+ [cytosol] + Phosphatidylglycerophosphate (1-(11Z)-octadecenoyl,2-hexadecanoyl, 18:1(11Z)/16:0) [extracellular space] + Phosphate [cytosol] | several | - | ECANGB1_2612-t39_1-p1 | -
Fecosterol reversible transport | Fecosterol [extracellular space] -> Fecosterol [cytosol] | several | - | ECANGB1_2072-t39_1-p1 | -
Aminophospholipid translocase (pail1819Z160), extracellular | ATP [cytosol] + H2O [cytosol] + 1-Phosphatidyl-D-myo-inositol (1-(9Z)-octadecenoyl,2-hexadecanoyl, 18:1(9Z)/16:0) [cytosol] -> ADP [cytosol] + H+ [cytosol] + 1-Phosphatidyl-D-myo-inositol (1-(9Z)-octadecenoyl,2-hexadecanoyl, 18:1(9Z)/16:0) [extracellular space] + Phosphate [cytosol] | several | - | ECANGB1_2612-t39_1-p1 | -
Aminophospholipid translocase (pe1801819Z), extracellular | ATP [cytosol] + H2O [cytosol] + Phosphatidylethanolamine (18:0/18:1(9Z)) [cytosol] -> ADP [cytosol] + H+ [cytosol] + Phosphatidylethanolamine (18:0/18:1(9Z)) [extracellular space] + Phosphate [cytosol] | several | - | ECANGB1_2612-t39_1-p1 | -
Aminophospholipid translocase (pe1819Z1829Z12Z), extracellular | ATP [cytosol] + H2O [cytosol] + Phosphatidylethanolamine (18:1(9Z)/18:2(9Z,12Z)) [cytosol] -> ADP [cytosol] + H+ [cytosol] + Phosphatidylethanolamine (18:1(9Z)/18:2(9Z,12Z)) [extracellular space] + Phosphate [cytosol] | several | - | ECANGB1_2612-t39_1-p1 | -
Aminophospholipid translocase (pg18111Z160), extracellular | ATP [cytosol] + H2O [cytosol] + Phosphatidylglycerol (1-(11Z)-octadecenoyl,2-hexadecanoyl, 18:1(11Z)/16:0) [cytosol] -> ADP [cytosol] + H+ [cytosol] + Phosphatidylglycerol (1-(11Z)-octadecenoyl,2-hexadecanoyl, 18:1(11Z)/16:0) [extracellular space] + Phosphate [cytosol] | several | - | ECANGB1_2612-t39_1-p1 | -
Aminophospholipid translocase (pg1819Z160), extracellular | ATP [cytosol] + H2O [cytosol] + Phosphatidylglycerol (1-(9Z)-octadecenoyl,2-hexadecanoyl, 18:1(9Z)/16:0) [cytosol] -> ADP [cytosol] + H+ [cytosol] + Phosphatidylglycerol (1-(9Z)-octadecenoyl,2-hexadecanoyl, 18:1(9Z)/16:0) [extracellular space] + Phosphate [cytosol] | several | - | ECANGB1_2612-t39_1-p1 | -
Aminophospholipid translocase (pgp1819Z160), extracellular | ATP [cytosol] + H2O [cytosol] + Phosphatidylglycerophosphate (1-(9Z)-octadecenoyl,2-hexadecanoyl, 18:1(9Z)/16:0) [cytosol] -> ADP [cytosol] + H+ [cytosol] + Phosphatidylglycerophosphate (1-(9Z)-octadecenoyl,2-hexadecanoyl, 18:1(9Z)/16:0) [extracellular space] + Phosphate [cytosol] | several | - | ECANGB1_2612-t39_1-p1 | -
Episterol reversible transport | Episterol [extracellular space] -> Episterol [cytosol] | several | - | ECANGB1_2072-t39_1-p1 | -
Sodium proton antiporter  HNA is 11 | H+ [extracellular space] + Sodium [cytosol] -> H+ [cytosol] + Sodium [extracellular space] | several | - | ECANGB1_1307-t39_1-p1 | -
Aminophospholipid translocase (pe1801835Z9Z12Z), extracellular | ATP [cytosol] + H2O [cytosol] + Phosphatidylethanolamine (18:0/18:3(5Z,9Z,12Z)) [cytosol] -> ADP [cytosol] + H+ [cytosol] + Phosphatidylethanolamine (18:0/18:3(5Z,9Z,12Z)) [extracellular space] + Phosphate [cytosol] | several | - | ECANGB1_2612-t39_1-p1 | -
Aminophospholipid translocase (pe1801845Z9Z12Z15Z), extracellular | ATP [cytosol] + H2O [cytosol] + Phosphatidylethanolamine (18:0/18:4(5Z,9Z,12Z,15Z)) [cytosol] -> ADP [cytosol] + H+ [cytosol] + Phosphatidylethanolamine (18:0/18:4(5Z,9Z,12Z,15Z)) [extracellular space] + Phosphate [cytosol] | several | - | ECANGB1_2612-t39_1-p1 | -
Aminophospholipid translocase (pe18111Z1819Z), extracellular | ATP [cytosol] + H2O [cytosol] + Phosphatidylethanolamine (18:1(11Z)/18:1(9Z)) [cytosol] -> ADP [cytosol] + H+ [cytosol] + Phosphatidylethanolamine (18:1(11Z)/18:1(9Z)) [extracellular space] + Phosphate [cytosol] | several | - | ECANGB1_2612-t39_1-p1 | -
Aminophospholipid translocase (pe18111Z1845Z9Z12Z15Z), extracellular | ATP [cytosol] + H2O [cytosol] + Phosphatidylethanolamine (18:1(11Z)/18:4(5Z,9Z,12Z,15Z)) [cytosol] -> ADP [cytosol] + H+ [cytosol] + Phosphatidylethanolamine (18:1(11Z)/18:4(5Z,9Z,12Z,15Z)) [extracellular space] + Phosphate [cytosol] | several | - | ECANGB1_2612-t39_1-p1 | -
Aminophospholipid translocase (pe1829Z12Z1835Z9Z12Z), extracellular | ATP [cytosol] + H2O [cytosol] + Phosphatidylethanolamine (18:2(9Z,12Z)/18:3(5Z,9Z,12Z)) [cytosol] -> ADP [cytosol] + H+ [cytosol] + Phosphatidylethanolamine (18:2(9Z,12Z)/18:3(5Z,9Z,12Z)) [extracellular space] + Phosphate [cytosol] | several | - | ECANGB1_2612-t39_1-p1 | -
Lanosterol reversible transport | Lanosterol [extracellular space] -> Lanosterol [cytosol] | several | - | ECANGB1_2072-t39_1-p1 | -
Aminophospholipid translocase (pail18111Z160), extracellular | ATP [cytosol] + H2O [cytosol] + 1-Phosphatidyl-D-myo-inositol (1-(11Z)-octadecenoyl,2-hexadecanoyl, 18:1(11Z)/16:0) [cytosol] -> ADP [cytosol] + H+ [cytosol] + 1-Phosphatidyl-D-myo-inositol (1-(11Z)-octadecenoyl,2-hexadecanoyl, 18:1(11Z)/16:0) [extracellular space] + Phosphate [cytosol] | several | - | ECANGB1_2612-t39_1-p1 | -
Aminophospholipid translocase (pe1819Z1835Z9Z12Z), extracellular | ATP [cytosol] + H2O [cytosol] + Phosphatidylethanolamine (18:1(9Z)/18:3(5Z,9Z,12Z)) [cytosol] -> ADP [cytosol] + H+ [cytosol] + Phosphatidylethanolamine (18:1(9Z)/18:3(5Z,9Z,12Z)) [extracellular space] + Phosphate [cytosol] | several | - | ECANGB1_2612-t39_1-p1 | -
Ca ATPase | ATP [cytosol] + Calcium [cytosol] + H2O [cytosol] -> ADP [cytosol] + Calcium [extracellular space] + H+ [extracellular space] + Phosphate [cytosol] | several | - | - | -
Aspartate transport via proton symport (2 H) | L-Aspartate [extracellular space] + 2 H+ [extracellular space] -> L-Aspartate [cytosol] + 2 H+ [cytosol] | several | - | - | -
CAATPS | ATP [cytosol] + 2 Calcium [cytosol] + H2O [cytosol] -> ADP [cytosol] + 2 Calcium [extracellular space] + H+ [extracellular space] + Phosphate [cytosol] | several | - | - | -
Active transport | ATP [cytosol] + H2O [cytosol] + Sulfate [cytosol] -> ADP [cytosol] + H+ [cytosol] + Phosphate [cytosol] + Sulfate [extracellular space] | several | - | - | -
ATPase  cytosolic | ATP [cytosol] + H2O [cytosol] -> ADP [cytosol] + H+ [extracellular space] + Phosphate [cytosol] | several | 3.6.4.11, 3.6.3.27, 3.6.4.2, 3.6.3.15, 3.6.4.4, 3.6.3.12, 3.6.3.20, 3.6.4.9, 3.6.3.25, 3.6.3.28, 3.6.3.22, 3.6.3.5, 3.6.3.37, 3.6.3.50, 3.6.3.51, 3.6.3.6, 3.6.3.7, 3.6.4.12, 3.6.3.46, 3.6.4.3, 3.6.4.6, 3.6.3.1, 3.6.3.9, 3.6.3.19, 3.6.3.39, 3.6.3.54, 3.6.4.10, 3.6.1.3, 3.6.4.8, 3.6.3.38, 3.6.3.26, 3.6.3.3, 3.6.3.2, 3.6.3.23, 3.6.3.21, 3.6.3.29, 3.6.3.42, 3.6.3.17, 3.6.3.40, 3.6.3.32, 3.6.3.43, 3.6.3.47, 3.6.3.30, 3.6.3.31, 3.6.3.44, 3.6.3.4, 3.6.1.8, 3.6.3.48, 3.6.3.53, 3.6.4.1, 3.6.3.8, 3.6.4.5, 3.6.3.18, 3.6.3.24, 3.6.1.5, 3.6.3.36, 3.6.3.14, 3.6.3.34, 3.6.3.41, 3.6.3.35, 3.6.4.7, 3.6.3.33, 3.6.3.52, 3.6.4.13, 3.6.3.10, 3.6.3.11, 3.6.3.16, 3.6.1.15, 3.6.3.49 | - | -
Uptake of Hexadecanoate by the enterocytes | ATP [cytosol] + CoA [cytosol] + Hexadecanoate (n-C16:0) [extracellular space] -> AMP [cytosol] + Palmitoyl-CoA (n-C16:0CoA) [cytosol] + Diphosphate [cytosol] | several | 6.2.1.3 | - | -
Potassium reversible transport  via proton symport | H+ [extracellular space] + Potassium [extracellular space] -> H+ [cytosol] + Potassium [cytosol] | several | - | - | -
L-asparate transport via proton symport (3 H) | L-Aspartate [extracellular space] + 3 H+ [extracellular space] -> L-Aspartate [cytosol] + 3 H+ [cytosol] | several | - | - | -
Uptake of uptake of Hexadecanoate by the enterocytes by the enterocytes | ATP [cytosol] + CoA [cytosol] + Tetradecanoate (n-C14:0) [extracellular space] -> AMP [cytosol] + Diphosphate [cytosol] + Tetradecanoyl-CoA (n-C14:0CoA) [cytosol] | several | - | - | -
Ferrous iron uptake (GTP-dependent), plasma membrane | Fe2+ [extracellular space] + GTP [cytosol] + H2O [cytosol] -> Fe2+ [cytosol] + GDP [cytosol] + H+ [cytosol] + Phosphate [cytosol] | several | - | - | -
Heme Transport by ABCg2 | ATP [cytosol] + H2O [cytosol] + Protoheme C34H30FeN4O4 [cytosol] -> ADP [cytosol] + H+ [cytosol] + Protoheme C34H30FeN4O4 [extracellular space] + Phosphate [cytosol] | several | - | - | -
Hydrolysis of Alanylalanine | D-Alanyl-D-alanine + H2O -> 2 L-Alanine | cytosol | - | - | -
Hydrogen peroxide transport via diffusion | Hydrogen peroxide [extracellular space] <-> Hydrogen peroxide [cytosol] | several | - | - | -
L-valine transport via diffusion (extracellular to cytosol) | L-Valine [extracellular space] -> L-Valine [cytosol] | several | - | - | -
Transport of L-Histidine with Symport of Sodium And Antiport of Proton by Snat5 Transporter | H+ [cytosol] + L-Histidine [extracellular space] + Sodium [extracellular space] -> H+ [extracellular space] + L-Histidine [cytosol] + Sodium [cytosol] | several | - | - | -
L-leucine transport via diffusion | L-Leucine [extracellular space] -> L-Leucine [cytosol] | several | - | - | -
Octanoate transport via diffusion | Octanoate (n-C8:0) [extracellular space] <-> Octanoate (n-C8:0) [cytosol] | several | - | - | -
Folate Transport via Anion Antiport | Folate [extracellular space] + H2O [cytosol] -> Folate [cytosol] + H2O [extracellular space] | several | - | - | -
PAP reversible uniport | Adenosine 3',5'-bisphosphate [extracellular space] <-> Adenosine 3',5'-bisphosphate [cytosol] | several | - | - | -
Phosphate reversible transport via symport | H+ [extracellular space] + Phosphate [extracellular space] <-> H+ [cytosol] + Phosphate [cytosol] | several | - | - | -
Major Facilitator(MFS) TCDB:2.A.1.44.1 | L-Threonine [extracellular space] -> L-Threonine [cytosol] | several | - | - | -
Oxidized glutathione irreversible uniport | Oxidized glutathione [extracellular space] -> Oxidized glutathione [cytosol] | several | - | - | -

Genes: ECANGB1_2072-t39_1-p1, ECANGB1_2176-t39_1-p1, ECANGB1_2612-t39_1-p1, ECANGB1_1307-t39_1-p1

Subsystem: Transport, extracellular